Transport in Paenibacillus sp. IHB B 3084
Subsystem of 867076.0 (lanl/friendlyNets), a genome-scale metabolic model of Paenibacillus sp. IHB B 3084. It holds 128 reactions and 253 genes.
The model file names no subsystems; reactions are grouped by the subsystem or pathway that their identifiers have in BiGG, VMH, KEGG or MetaCyc, so a group may be only a fragment of its pathway.

1. nitrite transport in via proton symport, reversible (rxn05625_c0)
   H+ [extracellular space] + Nitrite [extracellular space] <=> Nitrite [cytosol] + H+ [cytosol]
   Genes: WP_044647996.1 or WP_134913558.1

2. Nitrate reductase (Menaquinol-8) (periplasm) (rxn09003_c0)
   2 H+ [cytosol] + Nitrate [cytosol] + Menaquinol 8 [cytosol] <=> H2O [cytosol] + 2 H+ [extracellular space] + Nitrite [cytosol] + Menaquinone 8 [cytosol]
   Genes: WP_134913560.1 or WP_134913559.1 or WP_134911308.1 or WP_134913566.1 or (WP_134913292.1 and WP_028542275.1 and WP_082067264.1 and WP_134913291.1)

3. Nitrate reductase cytochrome-c type (2 protons translocated) (rxn14427_c0)
   Cytochrome-C-red [cytosol] + 3 H+ [extracellular space] + Nitrate [cytosol] <=> Cytochrome-C-ox [cytosol] + H2O [cytosol] + Nitrite [cytosol]
   Genes: WP_134911307.1 or WP_134913568.1 or WP_134913560.1 or WP_134913559.1 or WP_134911308.1 or WP_134913566.1 or WP_134913291.1 or WP_028542275.1 or WP_082067264.1 or WP_134913292.1

4. L-methionine R-oxide transport via ABC system (rxn05614_c0)
   L-methionine R-oxide [extracellular space] + H2O [cytosol] + ATP [cytosol] => L-methionine R-oxide [cytosol] + ADP [cytosol] + Phosphate [cytosol] + H+ [cytosol]
   Genes: (WP_134911039.1 or WP_044646264.1 or WP_134911062.1 or WP_134912822.1) and (WP_134911361.1 or WP_134911038.1 or WP_134911061.1 or WP_044645446.1 or WP_134913283.1)

5. Lead (Pb+2) ABC transporter (rxn10344_c0)
   Pb [cytosol] + H2O [cytosol] + ATP [cytosol] => Pb [extracellular space] + ADP [cytosol] + Phosphate [cytosol] + H+ [cytosol]
   Genes: WP_223264361.1 or WP_134911463.1

6. D-xylose transport via ABC system (rxn05167_c0)
   Xylose [extracellular space] + H2O [cytosol] + ATP [cytosol] => Xylose [cytosol] + ADP [cytosol] + Phosphate [cytosol] + H+ [cytosol]
   Genes: WP_134913239.1 or WP_134913240.1

7. D-xylose transport in via proton symport (rxn05671_c0)
   H+ [extracellular space] + Xylose [extracellular space] <=> H+ [cytosol] + Xylose [cytosol]
   Genes: WP_223264141.1 or WP_134910980.1

8. oligopeptide-transporting ATPase (rxn05542_c0), EC 3.6.3.23, 3.A.1.5.-
   L-alanylglycine [extracellular space] + H2O [cytosol] + ATP [cytosol] => L-alanylglycine [cytosol] + ADP [cytosol] + Phosphate [cytosol] + H+ [cytosol]
   Genes: WP_134911890.1 or WP_134914685.1 or WP_134911904.1

9. Dipeptide transport via ABC system (ala-thr) (rxn05545_c0), EC 3.A.1.5.-
   ala-L-Thr-L [extracellular space] + H2O [cytosol] + ATP [cytosol] => ala-L-Thr-L [cytosol] + ADP [cytosol] + Phosphate [cytosol] + H+ [cytosol]
   Genes: WP_134911890.1 or WP_134914685.1 or WP_134911904.1

10. phosphate ABC transporter permease protein (rxn11268_c0)
   PPi [cytosol] + H+ [cytosol] => PPi [extracellular space] + H+ [extracellular space]
   Genes: WP_134911154.1

11. Dipeptide transport via ABC system (ala-glu) (rxn05541_c0), EC 3.A.1.5.-
   ala-L-glu-L [extracellular space] + H2O [cytosol] + ATP [cytosol] => ala-L-glu-L [cytosol] + ADP [cytosol] + Phosphate [cytosol] + H+ [cytosol]
   Genes: WP_134911890.1 or WP_134914685.1 or WP_134911904.1

12. salicin transport via PEP:Pyr PTS (rxn05647_c0)
   Phosphoenolpyruvate [cytosol] + Salicin [extracellular space] <=> Salicin-6P [cytosol] + Pyruvate [cytosol]
   Genes: WP_134913186.1 and (WP_134913185.1 or WP_134910474.1) and (WP_134911549.1 or WP_134909981.1 or WP_134910928.1 or WP_134911914.1 or WP_223264200.1 or WP_134911547.1 or WP_223264177.1 or WP_134913534.1 or WP_134913087.1 or WP_134911263.1 or WP_044648647.1 or WP_134911926.1 or WP_134911248.1 or WP_134911444.1 or WP_134912990.1 or WP_134911903.1 or WP_223264199.1)

13. D-glucosamine transport via PEP:Pyr PTS (rxn05569_c0)
   GLUM [extracellular space] + Phosphoenolpyruvate [cytosol] <=> D-Glucosamine phosphate [cytosol] + Pyruvate [cytosol]
   Genes: WP_134913186.1 and (WP_134913185.1 or WP_134910474.1)

14. D-fructose transport via PEP:Pyr PTS (rxn05560_c0)
   D-Fructose [extracellular space] + Phosphoenolpyruvate [cytosol] <=> D-fructose-1-phosphate [cytosol] + Pyruvate [cytosol]
   Genes: WP_134910378.1 or WP_223264266.1 or WP_134910387.1 or WP_134910387.1 or (WP_134913186.1 and (WP_134913185.1 or WP_134910474.1)) or WP_134910387.1

15. mannitol transport via PEP:Pyr PTS (rxn05617_c0)
   D-Mannitol [extracellular space] + Phosphoenolpyruvate [cytosol] <=> D-mannitol-1-phosphate [cytosol] + Pyruvate [cytosol]
   Genes: WP_134910378.1 or (WP_134913186.1 and (WP_134913185.1 or WP_134910474.1)) or WP_134913189.1 or WP_134913189.1

16. maltose transport via PEP:Pyr PTS (rxn05607_c0)
   Maltose [extracellular space] + Phosphoenolpyruvate [cytosol] <=> maltose-6-phosphate [cytosol] + Pyruvate [cytosol]
   Genes: WP_134911585.1 or (WP_134913186.1 and (WP_134913185.1 or WP_134910474.1)) or WP_134911585.1

17. sucrose transport via PEP:Pyr PTS (rxn05655_c0)
   Sucrose [extracellular space] + Phosphoenolpyruvate [cytosol] <=> 6-Phosphosucrose [cytosol] + Pyruvate [cytosol]
   Genes: WP_134911552.1 or (WP_134913186.1 and (WP_134913185.1 or WP_134910474.1)) or WP_134911552.1

18. Galactitol transport via PEP:Pyr PTS (rxn05567_c0)
   Dulcose [extracellular space] + Phosphoenolpyruvate [cytosol] <=> Galactitol 1-phosphate [cytosol] + Pyruvate [cytosol]
   Genes: WP_134913186.1 and (WP_134913185.1 or WP_134910474.1)

19. N-Acetyl-D-glucosamine transport via PEP:Pyr PTS (rxn05485_c0)
   N-Acetyl-D-glucosamine [extracellular space] + Phosphoenolpyruvate [cytosol] <=> Pyruvate [cytosol] + N-Acetyl-D-glucosamine 6-phosphate [cytosol]
   Genes: WP_134913186.1 and (WP_134913185.1 or WP_134910474.1)

20. arbutin transport via PEP:Pyr PTS (rxn05501_c0)
   Ursin [extracellular space] + Phosphoenolpyruvate [cytosol] <=> Arbutin-6P [cytosol] + Pyruvate [cytosol]
   Genes: WP_134913186.1 and (WP_134913185.1 or WP_134910474.1) and (WP_134911549.1 or WP_134909981.1 or WP_134910928.1 or WP_134911914.1 or WP_223264200.1 or WP_134911547.1 or WP_223264177.1 or WP_134913534.1 or WP_134913087.1 or WP_134911263.1 or WP_044648647.1 or WP_134911926.1 or WP_134911248.1 or WP_134911444.1 or WP_134912990.1 or WP_134911903.1 or WP_223264199.1)

21. D-sorbitol transport via PEP:Pyr PTS (periplasm) (rxn09242_c0)
   Sorbitol [extracellular space] + Phosphoenolpyruvate [cytosol] <=> Sorbitol 6-phosphate [cytosol] + Pyruvate [cytosol]
   Genes: WP_134913186.1 and (WP_134913185.1 or WP_134910474.1)

22. D-mannose transport via PEP:Pyr PTS (rxn05610_c0)
   D-Mannose [extracellular space] + Phosphoenolpyruvate [cytosol] <=> D-mannose-6-phosphate [cytosol] + Pyruvate [cytosol]
   Genes: (WP_134913186.1 and (WP_134913185.1 or WP_134910474.1)) or WP_134911833.1 or WP_025682751.1 or WP_269465364.1 or WP_134911833.1 or WP_223264266.1 or WP_134911833.1 or WP_134911320.1

23. D-glucose transport via PEP:Pyr PTS (rxn05226_c0)
   D-Glucose [extracellular space] + Phosphoenolpyruvate [cytosol] <=> Pyruvate [cytosol] + D-glucose-6-phosphate [cytosol]
   Genes: (WP_134913186.1 and (WP_134913185.1 or WP_134910474.1)) or WP_134911585.1 or WP_134911585.1

24. trehalose transport via PEP:Pyr PTS (rxn02005_c0)
   TRHL [extracellular space] + Phosphoenolpyruvate [cytosol] <=> Pyruvate [cytosol] + Trehalose 6-phosphate [cytosol]
   Genes: (WP_134913186.1 and (WP_134913185.1 or WP_134910474.1)) or WP_134914205.1 or WP_134914205.1

25. cellobiose transport via PEP:Pyr PTS (rxn05518_c0)
   CELB [extracellular space] + Phosphoenolpyruvate [cytosol] <=> Pyruvate [cytosol] + cellobiose 6-phoshate [cytosol]
   Genes: WP_134912935.1 or WP_223264313.1 or WP_023989371.1 or WP_134913540.1 or WP_134912936.1 or WP_134913542.1 or WP_134910477.1 or WP_044645782.1 or WP_134910476.1

26. Cadmium-translocating P-type ATPase (rxn05516_c0), EC 3.6.3.3, 3.6.3.46, 3.A.3.-.-
   Cd2+ [cytosol] + H2O [cytosol] + ATP [cytosol] => Cd2+ [extracellular space] + ADP [cytosol] + Phosphate [cytosol] + H+ [cytosol]
   Genes: WP_223264361.1 or WP_134911463.1

27. cadminum transport out via antiport (rxn05517_c0)
   H+ [extracellular space] + K+ [extracellular space] + Cd2+ [cytosol] <=> H+ [cytosol] + K+ [cytosol] + Cd2+ [extracellular space]
   Genes: WP_223264267.1 or WP_223264185.1

28. ATP phosphohydrolase (disaccharide-importing) (rxn05598_c0), EC 3.6.3.18
   LACT [extracellular space] + H2O [cytosol] + ATP [cytosol] => ADP [cytosol] + Phosphate [cytosol] + H+ [cytosol] + LACT [cytosol]
   Genes: (WP_134911210.1 or WP_134910402.1) and WP_134911208.1

29. Cob(1)alamin transport via ABC system (periplasm) (rxn08192_c0), EC 3.6.3.33
   Cbl [extracellular space] + H2O [cytosol] + ATP [cytosol] => Cbl [cytosol] + ADP [cytosol] + Phosphate [cytosol] + H+ [cytosol]
   Genes: WP_223264201.1 or WP_134910665.1

30. ATP phosphohydrolase (glycerol-3-phosphate-importing) (rxn05158_c0), EC 3.6.3.20, 7.6.2.j
   Glycerol-3-phosphate [extracellular space] + H2O [cytosol] + ATP [cytosol] => ADP [cytosol] + Phosphate [cytosol] + H+ [cytosol] + Glycerol-3-phosphate [cytosol]
   Genes: WP_134910747.1 or WP_134910746.1

31. L-arabinose transport via proton symport (rxn05500_c0)
   L-Arabinose [extracellular space] + H+ [extracellular space] <=> L-Arabinose [cytosol] + H+ [cytosol]
   Genes: WP_134910980.1

32. oligopeptide-transporting ATPase (rxn05539_c0), EC 3.6.3.23, 3.A.1.5.-
   Cys-Gly [extracellular space] + H2O [cytosol] + ATP [cytosol] => Cys-Gly [cytosol] + ADP [cytosol] + Phosphate [cytosol] + H+ [cytosol]
   Genes: WP_134911890.1 or WP_189338289.1 or WP_134910833.1 or WP_134911891.1 or WP_189338192.1 or WP_134914685.1 or WP_134914642.1 or WP_134910832.1 or WP_134911892.1 or WP_134913967.1 or WP_134913302.1 or WP_025685134.1 or WP_134914641.1 or WP_134911904.1

33. Ammonia transport via diffusion (rxn05466_c0)
   NH3 [extracellular space] <=> NH3 [cytosol]
   Genes: WP_134910310.1

34. arginine/ornithine antiporter (periplasm) (rxn08153_c0)
   L-Arginine [extracellular space] + Ornithine [cytosol] <=> Ornithine [extracellular space] + L-Arginine [cytosol]
   Genes: WP_134910986.1 or WP_134910728.1 or WP_237171623.1 or WP_134912018.1

35. nickel transport via ABC system (rxn05174_c0), EC 3.6.3.24, 7.2.2.i
   Ni2+ [extracellular space] + H2O [cytosol] + ATP [cytosol] => Ni2+ [cytosol] + ADP [cytosol] + Phosphate [cytosol] + H+ [cytosol]
   Genes: WP_134911897.1 or WP_134911896.1 or WP_134912450.1 or WP_134914537.1 or WP_134912448.1 or WP_257721134.1 or WP_134911894.1 or WP_134911895.1 or WP_134913969.1

36. oligopeptide-transporting ATPase (rxn05535_c0), EC 3.6.3.23, 3.A.1.5.-
   Gly-Met [extracellular space] + H2O [cytosol] + ATP [cytosol] => Gly-Met [cytosol] + ADP [cytosol] + Phosphate [cytosol] + H+ [cytosol]
   Genes: WP_134911890.1 or WP_134914685.1 or WP_134911904.1

37. phosphate-transporting ATPase (rxn05145_c0), EC 3.6.3.27, 3.A.1.7.-, 7.3.2.1
   Phosphate [extracellular space] + H2O [cytosol] + ATP [cytosol] => ADP [cytosol] + 2 Phosphate [cytosol] + H+ [cytosol]
   Genes: WP_134914771.1 or WP_223264339.1 or WP_223264342.1 or WP_134911428.1 or WP_134914747.1 or WP_134914233.1 or WP_014280701.1 or WP_044648776.1 or WP_134910424.1 or WP_134910967.1 or WP_134910423.1 or WP_134910413.1

38. nonpolar-amino-acid-transporting ATPase (rxn05219_c0), EC 3.6.3.22
   L-Methionine [extracellular space] + H2O [cytosol] + ATP [cytosol] => ADP [cytosol] + Phosphate [cytosol] + L-Methionine [cytosol] + H+ [cytosol]
   Genes: ((WP_134911039.1 or WP_044646264.1 or WP_134911062.1 or WP_134912822.1) and (WP_134911361.1 or WP_134911038.1 or WP_134911061.1 or WP_044645446.1 or WP_134913283.1)) or WP_134911063.1 or WP_134912820.1 or WP_134911447.1 or WP_134911040.1

39. cytochrome oxidase bo3 (ubiquinol-8: 2.5 protons) (rxn10113_c0)
   0.5 O2 [cytosol] + 2.5 H+ [cytosol] + Ubiquinol-8 [cytosol] => H2O [cytosol] + 2.5 H+ [extracellular space] + Ubiquinone-8 [cytosol]
   Genes: WP_134912875.1 or WP_134912595.1 or WP_134912569.1 or WP_134912652.1

40. Transport of citrate, extracellular (rxn05211_c0), EC 2.A.1.6.-
   Citrate [extracellular space] + H+ [extracellular space] <=> Citrate [cytosol] + H+ [cytosol]
   Genes: WP_134913072.1 or WP_134913421.1

41. FE3t4 (rxn05292_c0)
   fe3 [extracellular space] => fe3 [cytosol]
   Genes: WP_134912962.1 and WP_134912961.1

42. oligopeptide-transporting ATPase (rxn05533_c0), EC 3.6.3.23, 3.A.1.5.-
   ala-L-asp-L [extracellular space] + H2O [cytosol] + ATP [cytosol] => ala-L-asp-L [cytosol] + ADP [cytosol] + Phosphate [cytosol] + H+ [cytosol]
   Genes: WP_134911890.1 or WP_134914685.1 or WP_134911904.1

43. Transport of deoxycytidine, extracellular (rxn05205_c0)
   Deoxycytidine [extracellular space] + H+ [extracellular space] <=> H+ [cytosol] + Deoxycytidine [cytosol]
   Genes: WP_134912508.1

44. 2-dehydro-3-deoxy-D-gluconate transport via proton symport, reversible (rxn05681_c0)
   2-keto-3-deoxygluconate [extracellular space] + H+ [extracellular space] <=> H+ [cytosol] + 2-keto-3-deoxygluconate [cytosol]
   Genes: WP_134913364.1

45. Gly-Phe ABC transporters (rxn12850_c0), EC 3.A.1.5.-
   Gly-Phe [extracellular space] + H2O [cytosol] + ATP [cytosol] => ADP [cytosol] + Phosphate [cytosol] + H+ [cytosol] + Gly-Phe [cytosol]
   Genes: WP_134911890.1 or WP_134914685.1 or WP_134911904.1

46. spermidine transport via ABC system (rxn05175_c0), EC 3.6.3.31
   Spermidine [extracellular space] + H2O [cytosol] + ATP [cytosol] => Spermidine [cytosol] + ADP [cytosol] + Phosphate [cytosol] + H+ [cytosol]
   Genes: WP_044647358.1 or WP_134912053.1 or WP_134911784.1 or WP_134912050.1 or WP_134912052.1 or WP_044647357.1 or WP_250636796.1 or WP_134910753.1 or WP_250636797.1 or WP_134911670.1 or WP_044644351.1 or WP_025685655.1

47. ferrichrome transport via ABC system (rxn05188_c0)
   Ferrichrome [extracellular space] + H2O [cytosol] + ATP [cytosol] => Ferrichrome [cytosol] + ADP [cytosol] + Phosphate [cytosol] + H+ [cytosol]
   Genes: (WP_134914694.1 or WP_134911161.1) and WP_134910463.1

48. D-methionine transport via ABC system (rxn05183_c0), EC 7.4.2.j
   D-Methionine [extracellular space] + H2O [cytosol] + ATP [cytosol] => D-Methionine [cytosol] + ADP [cytosol] + Phosphate [cytosol] + H+ [cytosol]
   Genes: (WP_134911039.1 or WP_044646264.1 or WP_134911062.1 or WP_134912822.1) and (WP_134911361.1 or WP_134911038.1 or WP_134911061.1 or WP_044645446.1 or WP_134913283.1)

49. Aspartate-H+ symport (rxn05217_c0)
   L-Aspartate [extracellular space] + H+ [extracellular space] <=> L-Aspartate [cytosol] + H+ [cytosol]
   Genes: WP_134911577.1

50. Butyro-betaine ABC transport (rxn05193_c0)
   Butyro-betaine [extracellular space] + H2O [cytosol] + ATP [cytosol] => Butyro-betaine [cytosol] + ADP [cytosol] + Phosphate [cytosol] + H+ [cytosol]
   Genes: (WP_237171612.1 or WP_189338231.1) and WP_134910743.1

51. Gly-Cys ABC transporters (rxn12848_c0), EC 3.A.1.5.-
   Gly-Cys [extracellular space] + H2O [cytosol] + ATP [cytosol] => ADP [cytosol] + Phosphate [cytosol] + H+ [cytosol] + Gly-Cys [cytosol]
   Genes: WP_134911890.1 or WP_134911777.1 or WP_134912452.1 or WP_134911571.1 or WP_134909870.1 or WP_134911484.1 or WP_134911483.1 or WP_134914643.1 or WP_134911778.1 or WP_134913306.1 or WP_134911570.1 or WP_187644770.1 or WP_134912454.1 or WP_134909868.1 or WP_134914685.1 or WP_134911904.1

52. putrescine transport via ABC system (rxn05163_c0), EC 3.6.3.31
   Putrescine [extracellular space] + H2O [cytosol] + ATP [cytosol] => Putrescine [cytosol] + ADP [cytosol] + Phosphate [cytosol] + H+ [cytosol]
   Genes: WP_044647358.1 or WP_134912053.1 or WP_134911784.1 or WP_134912050.1 or WP_134912052.1 or WP_044647357.1 or WP_250636796.1 or WP_134910753.1 or WP_250636797.1 or WP_134911670.1 or WP_044644351.1 or WP_025685655.1

53. Xanthine ion-coupled transport (rxn05202_c0), EC 2.A.40.-.-
   XAN [extracellular space] + H+ [extracellular space] <=> H+ [cytosol] + XAN [cytosol]
   Genes: WP_025686240.1

54. oligopeptide-transporting ATPase (rxn05547_c0), EC 3.6.3.23, 3.A.1.5.-
   Gly-Gln [extracellular space] + H2O [cytosol] + ATP [cytosol] => ADP [cytosol] + Phosphate [cytosol] + H+ [cytosol] + Gly-Gln [cytosol]
   Genes: WP_134911890.1 or WP_134914685.1 or WP_134911904.1

55. L-arabinose transport via ABC system (rxn05173_c0)
   H2O [cytosol] + ATP [cytosol] + L-Arabinose [extracellular space] => ADP [cytosol] + Phosphate [cytosol] + H+ [cytosol] + L-Arabinose [cytosol]
   Genes: WP_134910875.1 or WP_134913396.1 or WP_134910873.1

56. D-galactose transport in via proton symport (rxn05566_c0)
   Galactose [extracellular space] + H+ [extracellular space] <=> H+ [cytosol] + Galactose [cytosol]
   Genes: WP_134910980.1

57. Na+ Glutamine symporter (rxn05216_c0)
   L-Glutamine [extracellular space] + Na+ [extracellular space] <=> Na+ [cytosol] + L-Glutamine [cytosol]
   Genes: WP_134911975.1

58. K(+)-importing ATPase (rxn08762_c0), EC 3.6.3.10, 3.6.3.12, 7.2.2.d
   K+ [extracellular space] + H2O [cytosol] + ATP [cytosol] => K+ [cytosol] + ADP [cytosol] + Phosphate [cytosol] + H+ [cytosol]
   Genes: WP_134910701.1 or WP_134914401.1 or WP_134910702.1

59. iron (II) transport via diffusion (extracellular to periplasm) (rxn08475_c0)
   Fe2+ [cytosol] <=> Fe2+ [extracellular space]
   Genes: WP_134912960.1

60. Maltose-ABC transport (rxn05170_c0), EC 3.6.3.18, 3.6.3.19, 3.A.1.1.-
   H2O [cytosol] + ATP [cytosol] + Maltose [extracellular space] => ADP [cytosol] + Phosphate [cytosol] + H+ [cytosol] + Maltose [cytosol]
   Genes: WP_134911989.1 or WP_134913809.1 or WP_134910262.1 or WP_134914601.1 or WP_134912010.1 or WP_134913552.1 or WP_223264227.1 or WP_134910489.1 or WP_134912577.1 or WP_134909915.1 or WP_134911209.1 or WP_134913394.1 or WP_134911507.1 or WP_134913510.1 or WP_134911271.1 or WP_134913396.1 or WP_223264323.1 or WP_044644298.1 or WP_044645319.1 or WP_134910997.1 or WP_134911526.1 or WP_134913395.1 or WP_134910261.1 or WP_134909913.1 or WP_134911990.1 or WP_223264099.1 or WP_134912579.1 or WP_134913014.1 or WP_134910488.1 or WP_134913553.1 or WP_025683712.1 or WP_134912440.1 or WP_134911495.1 or WP_025685222.1 or WP_134911944.1 or WP_134913342.1

61. Glycine betaine transport via ABC system (rxn05181_c0), EC 3.A.1.12.-
   BET [extracellular space] + H2O [cytosol] + ATP [cytosol] => BET [cytosol] + ADP [cytosol] + Phosphate [cytosol] + H+ [cytosol]
   Genes: WP_134910743.1 or ((WP_237171612.1 or WP_189338231.1) and WP_134910743.1)

62. Glycine betaine transport via proton symport, reversible (rxn05579_c0), EC 2.A.1.6.-
   H+ [extracellular space] + BET [extracellular space] <=> H+ [cytosol] + BET [cytosol]
   Genes: WP_134912013.1

63. Inorganic phosphate transporter (rxn05312_c0), EC 2.A.20.-.-
   Phosphate [cytosol] + H+ [cytosol] => Phosphate [extracellular space] + H+ [extracellular space]
   Genes: WP_134911154.1

64. Gly-Try ABC transporters (rxn12851_c0), EC 3.A.1.5.-
   Gly-Tyr [extracellular space] + H2O [cytosol] + ATP [cytosol] => ADP [cytosol] + Phosphate [cytosol] + H+ [cytosol] + Gly-Tyr [cytosol]
   Genes: WP_134911890.1 or WP_134914685.1 or WP_134911904.1

65. sulfate-transporting ATPase (rxn05153_c0), EC 3.6.3.25
   Sulfate [extracellular space] + H2O [cytosol] + ATP [cytosol] => ADP [cytosol] + Phosphate [cytosol] + Sulfate [cytosol] + H+ [cytosol]
   Genes: WP_134912520.1 and WP_134912521.1 and WP_134910672.1 and WP_134912518.1

66. sulfate transport in via proton symport (rxn05651_c0), EC 2.A.53.-.-
   Sulfate [extracellular space] + H+ [extracellular space] <=> Sulfate [cytosol] + H+ [cytosol]
   Genes: WP_134912108.1

67. manganese transport in via proton symport (rxn05618_c0), EC 2.A.55.-.-
   Mn2+ [extracellular space] + H+ [extracellular space] => Mn2+ [cytosol] + H+ [cytosol]
   Genes: WP_134910700.1

68. cobalt (Co+2) transport via diffusion (extracellular to periplasm) (rxn08241_c0)
   Co2+ [cytosol] <=> Co2+ [extracellular space]
   Genes: WP_134910551.1 or WP_134911150.1

69. arsenobetaine transport in via ABC system (rxn05504_c0)
   ARSENOBETAINE [extracellular space] + H2O [cytosol] + ATP [cytosol] => ARSENOBETAINE [cytosol] + ADP [cytosol] + Phosphate [cytosol] + H+ [cytosol]
   Genes: (WP_237171612.1 or WP_189338231.1) and WP_134910743.1

70. L-methionine S-oxide transport via ABC system (rxn05613_c0)
   L-Methionine S-oxide [extracellular space] + H2O [cytosol] + ATP [cytosol] => ADP [cytosol] + Phosphate [cytosol] + H+ [cytosol] + L-Methionine S-oxide [cytosol]
   Genes: (WP_134911039.1 or WP_044646264.1 or WP_134911062.1 or WP_134912822.1) and (WP_134911361.1 or WP_134911038.1 or WP_134911061.1 or WP_044645446.1 or WP_134913283.1)

71. Mercury (Hg+2) ABC transporter (periplasm) (rxn08715_c0)
   Hg2+ [cytosol] + H2O [cytosol] + ATP [cytosol] => Hg2+ [extracellular space] + ADP [cytosol] + Phosphate [cytosol] + H+ [cytosol]
   Genes: WP_223264361.1 or WP_134911463.1

72. oligopeptide-transporting ATPase (rxn05544_c0), EC 3.6.3.23, 3.A.1.5.-
   Ala-Leu [extracellular space] + H2O [cytosol] + ATP [cytosol] => ADP [cytosol] + Phosphate [cytosol] + H+ [cytosol] + Ala-Leu [cytosol]
   Genes: WP_134911890.1 or WP_134914685.1 or WP_134911904.1

73. oligopeptide-transporting ATPase (rxn05537_c0), EC 3.6.3.23
   gly-asp-L [extracellular space] + H2O [cytosol] + ATP [cytosol] => ADP [cytosol] + Phosphate [cytosol] + H+ [cytosol] + gly-asp-L [cytosol]
   Genes: WP_134911890.1 or WP_134914685.1 or WP_134911904.1

74. Fe(III)dicitrate-ABC transport (rxn05189_c0), EC 3.6.3.34, 7.2.2.r
   Fe(III)dicitrate [extracellular space] + H2O [cytosol] + ATP [cytosol] => Fe(III)dicitrate [cytosol] + ADP [cytosol] + Phosphate [cytosol] + H+ [cytosol]
   Genes: WP_134911160.1

75. nitrate transport in via proton symport (rxn05627_c0)
   Nitrate [extracellular space] + H+ [extracellular space] <=> H+ [cytosol] + Nitrate [cytosol]
   Genes: WP_044647996.1 or WP_134913558.1

76. Nitrate reductase (Ubiquinol-8) (periplasm) (rxn09001_c0), EC 1.7.99.4
   2 H+ [cytosol] + Nitrate [cytosol] + Ubiquinol-8 [cytosol] => H2O [cytosol] + 2 H+ [extracellular space] + Nitrite [cytosol] + Ubiquinone-8 [cytosol]
   Genes: WP_134913560.1 or (WP_134913292.1 and WP_028542275.1 and WP_082067264.1 and WP_134913291.1)

77. phosphate transport in/out via three Na+ symporter (rxn05313_c0), EC 2.A.58.-.-
   Phosphate [extracellular space] + 3 Na+ [extracellular space] <=> Phosphate [cytosol] + 3 Na+ [cytosol]
   Genes: WP_134913430.1

78. cytochrome oxidase bd (menaquinol-8: 2 protons) (periplasm) (rxn08287_c0)
   0.5 O2 [cytosol] + 2 H+ [cytosol] + Menaquinol 8 [cytosol] => H2O [cytosol] + 2 H+ [extracellular space] + Menaquinone 8 [cytosol]
   Genes: WP_134912595.1 or WP_134912875.1 or WP_134912569.1 or WP_134912652.1

79. GLUt2 (rxn05297_c0)
   L-Glutamate [extracellular space] + H+ [extracellular space] <=> L-Glutamate [cytosol] + H+ [cytosol]
   Genes: WP_134911577.1

80. monosaccharide-transporting ATPase (rxn05160_c0), EC 3.6.3.17
   D-Ribose [extracellular space] + H2O [cytosol] + ATP [cytosol] => ADP [cytosol] + Phosphate [cytosol] + H+ [cytosol] + D-Ribose [cytosol]
   Genes: WP_134914651.1 or WP_134914650.1 or WP_014281544.1

81. Hypoxanthine ion-coupled transport (rxn05201_c0)
   HYXN [extracellular space] + H+ [extracellular space] <=> H+ [cytosol] + HYXN [cytosol]
   Genes: WP_134913069.1

82. Crotono-betaine ABC transport (rxn05192_c0)
   crotonobetaine [extracellular space] + H2O [cytosol] + ATP [cytosol] => crotonobetaine [cytosol] + ADP [cytosol] + Phosphate [cytosol] + H+ [cytosol]
   Genes: (WP_237171612.1 or WP_189338231.1) and WP_134910743.1

83. Dipeptide transport via ABC system (gly-pro-L) (rxn05538_c0), EC 3.A.1.5.-
   gly-pro-L [extracellular space] + H2O [cytosol] + ATP [cytosol] => ADP [cytosol] + Phosphate [cytosol] + H+ [cytosol] + gly-pro-L [cytosol]
   Genes: WP_134911890.1 or WP_134914685.1 or WP_134911904.1

84. thiosulfate transport via ABC system (rxn05176_c0), EC 3.6.3.25, 7.3.2.d
   H2S2O3 [extracellular space] + H2O [cytosol] + ATP [cytosol] => ADP [cytosol] + Phosphate [cytosol] + H+ [cytosol] + H2S2O3 [cytosol]
   Genes: WP_134912518.1 or WP_134910672.1

85. Gly-Leu ABC transporters (rxn12849_c0), EC 3.A.1.5.-
   Gly-Leu [extracellular space] + H2O [cytosol] + ATP [cytosol] => ADP [cytosol] + Phosphate [cytosol] + H+ [cytosol] + Gly-Leu [cytosol]
   Genes: WP_134911890.1 or WP_134914685.1 or WP_134911904.1

86. Biotin ABC transporter (rxn05223_c0)
   BIOT [extracellular space] + H2O [cytosol] + ATP [cytosol] => ADP [cytosol] + Phosphate [cytosol] + H+ [cytosol] + BIOT [cytosol]
   Genes: WP_134911826.1

87. ABC-type manganese permease complex (rxn05149_c0), EC 3.6.3.35, 3.A.1.15.-, 7.2.2.c
   H2O [cytosol] + ATP [cytosol] + Mn2+ [extracellular space] => ADP [cytosol] + Phosphate [cytosol] + Mn2+ [cytosol] + H+ [cytosol]
   Genes: WP_134910696.1 and WP_134910695.1

88. Vitamin ABC transport (rxn05187_c0)
   Vitamin B12 [extracellular space] + H2O [cytosol] + ATP [cytosol] => Vitamin B12 [cytosol] + ADP [cytosol] + Phosphate [cytosol] + H+ [cytosol]
   Genes: WP_223264201.1 or WP_134910665.1

89. Dipeptide transport via ABC system (gly-glu) (rxn05534_c0)
   gly-glu-L [extracellular space] + H2O [cytosol] + ATP [cytosol] => ADP [cytosol] + Phosphate [cytosol] + H+ [cytosol] + gly-glu-L [cytosol]
   Genes: WP_134911890.1 or WP_134914685.1 or WP_134911904.1

90. oligopeptide-transporting ATPase (rxn05540_c0), EC 3.6.3.23, 3.A.1.5.-
   Ala-Gln [extracellular space] + H2O [cytosol] + ATP [cytosol] => ADP [cytosol] + Phosphate [cytosol] + H+ [cytosol] + Ala-Gln [cytosol]
   Genes: WP_134911890.1 or WP_134914685.1 or WP_134911904.1

91. Uracil permease (rxn05197_c0), EC 2.A.40.-.-
   Uracil [extracellular space] + H+ [extracellular space] <=> H+ [cytosol] + Uracil [cytosol]
   Genes: WP_134913060.1 or WP_134913060.1

92. ATP phosphohydrolase (polar-amino-acid-importing) (rxn05155_c0), EC 3.6.3.21, 7.4.2.1
   H2O [cytosol] + ATP [cytosol] + L-Glutamine [extracellular space] => ADP [cytosol] + Phosphate [cytosol] + L-Glutamine [cytosol] + H+ [cytosol]
   Genes: WP_134911480.1 or WP_223264334.1 or WP_134911479.1 or WP_223264334.1

93. Dipeptide transport via ABC system (met-ala) (rxn05536_c0), EC 3.A.1.5.-
   met-L-ala-L [extracellular space] + H2O [cytosol] + ATP [cytosol] => ADP [cytosol] + Phosphate [cytosol] + H+ [cytosol] + met-L-ala-L [cytosol]
   Genes: WP_134911890.1 or WP_134914685.1 or WP_134911904.1

94. Dipeptide transport via ABC system (gly-asn) (rxn05546_c0), EC 3.A.1.5.-
   gly-asn-L [extracellular space] + H2O [cytosol] + ATP [cytosol] => gly-asn-L [cytosol] + ADP [cytosol] + Phosphate [cytosol] + H+ [cytosol]
   Genes: WP_134911890.1 or WP_134914685.1 or WP_134911904.1

95. Potassium uptake (rxn05206_c0), EC 1.A.1.-.-
   K+ [extracellular space] <=> K+ [cytosol]
   Genes: WP_134911769.1

96. oligopeptide-transporting ATPase (rxn05543_c0), EC 3.6.3.23, 3.A.1.5.-
   Ala-His [extracellular space] + H2O [cytosol] + ATP [cytosol] => ADP [cytosol] + Phosphate [cytosol] + H+ [cytosol] + Ala-His [cytosol]
   Genes: WP_134911890.1 or WP_134914685.1 or WP_134911904.1

97. thiamine transport via ABC system (rxn05177_c0), EC 7.6.2.p
   Thiamin [extracellular space] + H2O [cytosol] + ATP [cytosol] => ADP [cytosol] + Phosphate [cytosol] + H+ [cytosol] + Thiamin [cytosol]
   Genes: WP_134911459.1 or WP_134911457.1 or WP_134911238.1 or WP_134911041.1 or WP_134911042.1

98. Maltose permease MAL31 (rxn05605_c0), EC 2.A.56.-.-
   L-Malate [extracellular space] + H+ [extracellular space] <=> H+ [cytosol] + L-Malate [cytosol]
   Genes: WP_134913072.1 or WP_134913421.1

99. L-lysine transport out via proton antiport reversible (rxn05305_c0)
   L-Lysine [cytosol] + H+ [extracellular space] <=> L-Lysine [extracellular space] + H+ [cytosol]
   Genes: WP_134912474.1

100. Myo-inositol transporter 1 (rxn05593_c0)
   L-Inositol [extracellular space] + H+ [extracellular space] <=> H+ [cytosol] + L-Inositol [cytosol]
   Genes: WP_134910718.1

101. D-Glucose-ABC transport (rxn05147_c0), EC 7.5.2.-
   H2O [cytosol] + ATP [cytosol] + D-Glucose [extracellular space] => ADP [cytosol] + Phosphate [cytosol] + D-Glucose [cytosol] + H+ [cytosol]
   Genes: WP_134913396.1

102. glucose/mannose:H+ permease (rxn05225_c0)
   D-Mannose [cytosol] + D-Glucose [extracellular space] + H+ [cytosol] <=> D-Glucose [cytosol] + H+ [extracellular space] + D-Mannose [extracellular space]
   Genes: WP_134910212.1 or WP_134914050.1

103. D-mannose transport in via proton symport (rxn05611_c0)
   H+ [extracellular space] + D-Mannose [extracellular space] <=> H+ [cytosol] + D-Mannose [cytosol]
   Genes: WP_134910212.1 or WP_134914050.1

104. ATP phosphohydrolase (disaccharide-importing) (rxn18575_c0), EC 3.6.3.18
   H2O [cytosol] + ATP [cytosol] + Sucrose [extracellular space] => ADP [cytosol] + Phosphate [cytosol] + H+ [cytosol] + Sucrose [cytosol]
   Genes: WP_223264317.1 or WP_134910508.1 or WP_134910507.1

105. L-cystine transport via ABC system (rxn10415_c0), EC 3.A.1.3.-
   L-Cystine [extracellular space] + H2O [cytosol] + ATP [cytosol] <=> L-Cystine [cytosol] + ADP [cytosol] + Phosphate [cytosol] + H+ [cytosol]
   Genes: WP_134913210.1 or WP_134911175.1 or WP_134913211.1 or WP_134909886.1 or WP_134909884.1

106. Adenosylcobalamin transport via ABC system (periplasm) (rxn08070_c0), EC 3.6.3.33
   Calomide [extracellular space] + H2O [cytosol] + ATP [cytosol] => ADP [cytosol] + Phosphate [cytosol] + H+ [cytosol] + Calomide [cytosol]
   Genes: WP_223264201.1 or WP_134910665.1

107. D-alanyl-D-alanine (DalaDala) transport via ABC system (periplasm) (rxn08098_c0), EC 3.6.3.23
   Ala-Ala [extracellular space] + H2O [cytosol] + ATP [cytosol] => ADP [cytosol] + Phosphate [cytosol] + H+ [cytosol] + Ala-Ala [cytosol]
   Genes: WP_189338289.1 or WP_134910833.1 or WP_134911891.1 or WP_189338192.1 or WP_134914642.1 or WP_134910832.1 or WP_134911892.1 or WP_134913967.1 or WP_134913302.1 or WP_025685134.1 or WP_134914641.1 or WP_134911904.1

108. H2Ot5 (rxn05319_c0)
   H2O [cytosol] => H2O [extracellular space]

109. ATP phosphohydrolase (ferric-ion-transporting) (rxn05195_c0), EC 3.6.3.30, 7.2.2.e
   H2O [cytosol] + ATP [cytosol] + fe3 [extracellular space] => ADP [cytosol] + Phosphate [cytosol] + H+ [cytosol] + fe3 [cytosol]

110. O2 transport via diffusion (rxn05468_c0)
   O2 [extracellular space] <=> O2 [cytosol]

111. CO2 transporter via diffusion (rxn05467_c0)
   CO2 [extracellular space] <=> CO2 [cytosol]

112. calcium transport in/out via proton antiporter (rxn05514_c0), EC 2.A.19.-.-
   Ca2+ [extracellular space] + H+ [cytosol] => Ca2+ [cytosol] + H+ [extracellular space]

113. Transport of 7,8-diaminononanoate, extracellular (rxn09689_c0)
   7-8-Diaminononanoate [cytosol] + H+ [cytosol] => H+ [extracellular space] + 7-8-Diaminononanoate [extracellular space]

114. 1,2 diacylglycerol transport via flipping (periplasm to cytoplasm, n-C18:0) (rxn07917_c0)
   1,2-Diacyl-sn-glycerol dioctadecanoyl [extracellular space] => 1,2-Diacyl-sn-glycerol dioctadecanoyl [cytosol]

115. Chloride/proton antiport (rxn08233_c0)
   H+ [cytosol] + 2 Cl- [extracellular space] => H+ [extracellular space] + 2 Cl- [cytosol]

116. TRANS-RXNBWI-115525 (rxn29260_c0)
   H+ [cytosol] + fe3 [extracellular space] => H+ [extracellular space] + fe3 [cytosol]

117. Copper transport via ABC system (rxn10481_c0)
   Cu2+ [extracellular space] + H2O [cytosol] + ATP [cytosol] => Cu2+ [cytosol] + ADP [cytosol] + Phosphate [cytosol] + H+ [cytosol]
   Genes: WP_223264361.1 or WP_134911463.1

118. Copper-transporting ATPase (rxn05528_c0), EC 3.6.3.-, 3.6.3.4, 3.A.3.-.-
   H2O [cytosol] + ATP [cytosol] + Cu2+ [cytosol] => ADP [cytosol] + Phosphate [cytosol] + Cu2+ [extracellular space] + H+ [cytosol]
   Genes: WP_223264361.1 or WP_134911463.1

119. zinc transport via ABC system (rxn05150_c0), EC 3.A.1.15.-, 7.2.2.s
   Zn2+ [extracellular space] + H2O [cytosol] + ATP [cytosol] => Zn2+ [cytosol] + ADP [cytosol] + Phosphate [cytosol] + H+ [cytosol]
   Genes: WP_134909819.1 or WP_134909817.1 or WP_134909815.1

120. ZN2t4 (rxn05315_c0)
   Zn2+ [cytosol] + H+ [extracellular space] + K+ [extracellular space] <=> Zn2+ [extracellular space] + H+ [cytosol] + K+ [cytosol]
   Genes: WP_223264267.1 or WP_223264185.1

121. zinc (Zn+2) transport via diffusion (extracellular to periplasm) (rxn09390_c0)
   Zn2+ [cytosol] => Zn2+ [extracellular space]

122. formate transport in via proton symport (rxn05559_c0)
   Formate [extracellular space] + H+ [extracellular space] <=> Formate [cytosol] + H+ [cytosol]
   Genes: WP_134912133.1

123. TRANS-RXN-213.ce (rxn27362_c0)
   Oxalate [extracellular space] + Formate [cytosol] <=> Formate [extracellular space] + Oxalate [cytosol]
   Genes: WP_134913194.1 or WP_134911921.1

124. L-proline transport via diffusion (extracellular to periplasm) (rxn09193_c0)
   L-Proline [cytosol] <=> L-Proline [extracellular space]
   Genes: WP_134912013.1

125. L-proline transport in via proton symport (rxn05638_c0)
   H+ [extracellular space] + L-Proline [extracellular space] <=> H+ [cytosol] + L-Proline [cytosol]
   Genes: WP_134912013.1

126. magnesium transport in/out via permease (no H+) (rxn05616_c0), EC 1.A.35.-.-
   Mg [cytosol] <=> Mg [extracellular space]
   Genes: WP_134910551.1 or WP_134911150.1

127. Mg2+-importing ATPase (rxn08924_c0), EC 3.6.3.2, 7.2.2.m
   H2O [cytosol] + ATP [cytosol] + Mg [extracellular space] => ADP [cytosol] + Phosphate [cytosol] + H+ [cytosol] + Mg [cytosol]

128. magnesium (Mg+2) transport in/out via proton antiport (periplasm) (rxn08921_c0)
   2 H+ [cytosol] + Mg [extracellular space] => 2 H+ [extracellular space] + Mg [cytosol]